Organism: Mus musculus
Category: Metabolic
Propagated by homology from PW023739

Description
A triglyceride (TG, triacylglycerol, TAG, or triacylglyceride) is an ester derived from glycerol and three fatty acids. Triglycerides are the main constituents of body fat in humans and other animals, as well as vegetable fat. They are also present in the blood to enable the bidirectional transference of adipose fat and blood glucose from the liver, and are a major component of human skin oils (Wikipedia). De novo biosynthesis of triglycerides is also known as the phosphatidic acid pathway, and it is mainly associated with the liver and adipose tissue. All membrane-localized enzymes are coloured dark green in the image. First, dihydroxyacetone phosphate (or glycerone phosphate) from glycolysis is used by the cytosolic enzyme glycerol-3-phosphate dehydrogenase [NAD(+)] to synthesize sn-glycerol 3-phosphate. Second, the mitochondrial outer membrane enzyme glycerol-3-phosphate acyltransferase esterifies an acyl-group to the sn-1 position of sn-glycerol 3-phosphate to form 1-acyl-sn-glycerol 3-phosphate (lysophosphatidic acid or LPA). The next three steps are localized to the endoplasmic reticulum membrane. The enzyme 1-acyl-sn-glycerol-3-phosphate acyltransferase converts LPA into phosphatidic acid (1,2-diacyl-sn-glycerol 3-phosphate) by esterifying an acyl-group to the sn-2 position of the glycerol backbone. Next, magnesium-dependent phosphatidate phosphatase catalyzes the conversion of phosphatidic acid into diacylglycerol. Last, the enzyme diacylglycerol O-acyltransferase synthesizes triacylglycerol from diacylglycerol and a fatty acyl-CoA.

Reactions and transport
1. NADH + Dihydroxyacetone phosphate + Hydrogen Ion => NAD + Glycerol 3-phosphate; catalyst: Glycerol-3-phosphate dehydrogenase [NAD(+)], cytoplasmic (Gpd1)
2. Gondoyl-CoA + Glycerol 3-phosphate => Coenzyme A + LPA(20:1(11Z)/0:0); catalyst: Glycerol-3-phosphate acyltransferase 1, mitochondrial (Gpam)
3. Transport: LPA(20:1(11Z)/0:0) [Mitochondrial Outer Membrane] => LPA(20:1(11Z)/0:0) [Endoplasmic Reticulum Membrane]
4. LPA(20:1(11Z)/0:0) + Docosadienoyl-CoA => Coenzyme A + PA(20:1(11Z)/22:2(13Z,16Z)); catalyst: 1-acyl-sn-glycerol-3-phosphate acyltransferase beta (Agpat2)
5. PA(20:1(11Z)/22:2(13Z,16Z)) + Water => DG(20:1(11Z)/22:2(13Z,16Z)/0:0) + Phosphate; catalyst: Phosphatidate phosphatase LPIN1 (Lpin1)
6. Clupanodonoyl-CoA + DG(20:1(11Z)/22:2(13Z,16Z)/0:0) => Coenzyme A + TG(20:1(11Z)/22:2(13Z,16Z)/22:5(7Z,10Z,13Z,16Z,19Z)); catalyst: Diacylglycerol O-acyltransferase 1 (Dgat1)

Linked pathways
Glycolysis via Dihydroxyacetone phosphate

Proteins
Diacylglycerol O-acyltransferase 1 (Dgat1, Q9Z2A7); Glycerol-3-phosphate acyltransferase 1, mitochondrial (Gpam, Q61586); Phosphatidate phosphatase LPIN1 (Lpin1, Q91ZP3); 1-acyl-sn-glycerol-3-phosphate acyltransferase beta (Agpat2, Q8K3K7); Glycerol-3-phosphate dehydrogenase [NAD(+)], cytoplasmic (Gpd1, P13707)

Metabolites
Clupanodonoyl-CoA; Coenzyme A; DG(20:1(11Z)/22:2(13Z,16Z)/0:0); Dihydroxyacetone phosphate; Docosadienoyl-CoA; Glycerol 3-phosphate; Gondoyl-CoA; Hydrogen Ion; LPA(20:1(11Z)/0:0); NAD; NADH; PA(20:1(11Z)/22:2(13Z,16Z)); Phosphate; TG(20:1(11Z)/22:2(13Z,16Z)/22:5(7Z,10Z,13Z,16Z,19Z)); Water

References
PMID 8944226

Pathway: De Novo Triacylglycerol Biosynthesis TG(20:1(11Z)/22:2(13Z,16Z)/22:5(7Z,10Z,13Z,16Z,19Z)) (SMP0067699, PW068709)